Glycerophospholipid metabolism in Salmonella enterica subsp enterica serovar Paratyphi B str SPB7 (part 2 of 2)
Subsystem of AGORA2 Salmonella enterica subsp enterica serovar Paratyphi B str SPB7, a genome-scale metabolic model of Salmonella enterica subsp enterica serovar Paratyphi B str SPB7, version 2.01. It holds 203 reactions and 67 genes.

104. isotetradecanoyl-glycerol-3-phosphate O-acyltransferase, EC 2.3.1.15
   Glycerol 3-phosphate + proton + fa1coa,Iso-C14:0 CoA Isotetradecanoyl-CoA → 1-isotetradecanoyl-sn-glycerol 3-phosphate (12-methyl-tridecanoyl, iso-C14) + Coenzyme A  (cytosol)
   Genes: (WP_001272784.1 or SPAB_RS21250) or (SPAB_RS16255 and SPAB_RS09490)

105. isotetradecanoyl-1-acylglycerol-3-phosphate O-acyltransferase, EC 2.3.1.51
   1-isotetradecanoyl-sn-glycerol 3-phosphate (12-methyl-tridecanoyl, iso-C14) + fa1coa,Iso-C14:0 CoA Isotetradecanoyl-CoA → Coenzyme A + proton + 1,2-diisotetradecanoyl-sn-glycerol 3-phosphate (12-methyl-tridecanoyl, iso-C14)  (cytosol)
   Genes: WP_000965730.1 or SPAB_RS16085

106. isotetradecanoyl-phosphatidate cytidylyltransferase, EC 2.7.7.41
   CTP + proton + 1,2-diisotetradecanoyl-sn-glycerol 3-phosphate (12-methyl-tridecanoyl, iso-C14) → CDP-1,2-diisotetradecanoylglycerol (12-methyl-tridecanoyl, iso-C14) + Diphosphate  (cytosol)
   Genes: SPAB_RS01150 or WP_000922419.1

107. isotetradecanoyl-CDPdiacylglycerolsn-glycerol-3-phosphate 3-phosphatidyltransferase, EC 2.7.8.5
   CDP-1,2-diisotetradecanoylglycerol (12-methyl-tridecanoyl, iso-C14) + Glycerol 3-phosphate → CMP + proton + Phosphatidylglycerophosphate (12-methyltridecanoyl, iso-C14)  (cytosol)
   Genes: SPAB_RS05025 or WP_001160192.1

108. isotetradecanoyl-Phosphatidylglycerophosphate phosphohydrolase, EC 3.1.3.27
   Water + Phosphatidylglycerophosphate (12-methyltridecanoyl, iso-C14) → Phosphatidylglycerol (12-methyltridecanoyl, iso-C14) + hydrogenphosphate  (cytosol)
   Genes: (WP_000154063.1 or SPAB_RS12920) or (WP_000948651.1 or SPAB_RS06260)

109. isotetradecanoyl-CDPdiacylglycerol-serine O-phosphatidyltransferase, EC 2.7.8.8
   CDP-1,2-diisotetradecanoylglycerol (12-methyl-tridecanoyl, iso-C14) + L-serine → CMP + proton + Phosphatidylserine (12-methyl-tridecanoyl, iso-C14)  (cytosol)
   Genes: SPAB_RS01320

110. isotetradecanoyl-phosphatidylserine decarboxylase, EC 4.1.1.65
   proton + Phosphatidylserine (12-methyl-tridecanoyl, iso-C14) → Carbon dioxide + Phosphatidylethanolamine (12-methyl-tridecanoyl, iso-C14)  (cytosol)
   Genes: SPAB_RS22350

111. isopentadecanoyl-glycerol-3-phosphate O-acyltransferase, EC 2.3.1.15
   Glycerol 3-phosphate + proton + fa3coa,Iso-C15:0 CoA Isopentadecanoyl-CoA → 1-isopentadecanoyl-sn-glycerol 3-phosphate (13-methyl-tetradecanoyl, iso-C15) + Coenzyme A  (cytosol)
   Genes: (SPAB_RS21250 or WP_001272784.1) or (SPAB_RS09490 and SPAB_RS16255)

112. isopentadecanoyl-1-acylglycerol-3-phosphate O-acyltransferase, EC 2.3.1.51
   1-isopentadecanoyl-sn-glycerol 3-phosphate (13-methyl-tetradecanoyl, iso-C15) + fa3coa,Iso-C15:0 CoA Isopentadecanoyl-CoA → Coenzyme A + proton + 1,2-diisopentadecanoyl-sn-glycerol 3-phosphate (13-methyl-tetradecanoyl, iso-C15)  (cytosol)
   Genes: SPAB_RS16085 or WP_000965730.1

113. isopentadecanoyl-phosphatidate cytidylyltransferase, EC 2.7.7.41
   CTP + proton + 1,2-diisopentadecanoyl-sn-glycerol 3-phosphate (13-methyl-tetradecanoyl, iso-C15) → CDP-1,2-diisopentadecanoylglycerol (13-methyl-tetradecanoyl, iso-C15) + Diphosphate  (cytosol)
   Genes: SPAB_RS01150 or WP_000922419.1

114. isopentadecanoyl-CDPdiacylglycerolsn-glycerol-3-phosphate 3-phosphatidyltransferase, EC 2.7.8.5
   CDP-1,2-diisopentadecanoylglycerol (13-methyl-tetradecanoyl, iso-C15) + Glycerol 3-phosphate → CMP + proton + Phosphatidylglycerophosphate (13-methyltetradecanoyl, iso-C15)  (cytosol)
   Genes: WP_001160192.1 or SPAB_RS05025

115. isopentadecanoyl-Phosphatidylglycerophosphate phosphohydrolase, EC 3.1.3.27
   Water + Phosphatidylglycerophosphate (13-methyltetradecanoyl, iso-C15) → Phosphatidylglycerol (13-methyltetradecanoyl, iso-C15) + hydrogenphosphate  (cytosol)
   Genes: (WP_000154063.1 or SPAB_RS12920) or (SPAB_RS06260 or WP_000948651.1)

116. isopentadecanoyl-CDPdiacylglycerol-serine O-phosphatidyltransferase, EC 2.7.8.8
   CDP-1,2-diisopentadecanoylglycerol (13-methyl-tetradecanoyl, iso-C15) + L-serine → CMP + proton + Phosphatidylserine (13-methyl-tetradecanoyl, iso-C15)  (cytosol)
   Genes: SPAB_RS01320

117. isopentadecanoyl-phosphatidylserine decarboxylase, EC 4.1.1.65
   proton + Phosphatidylserine (13-methyl-tetradecanoyl, iso-C15) → Carbon dioxide + Phosphatidylethanolamine (13-methyl-tetradecanoyl, iso-C15)  (cytosol)
   Genes: SPAB_RS22350

118. isohexadecanoyl-glycerol-3-phosphate O-acyltransferase, EC 2.3.1.15
   Glycerol 3-phosphate + proton + fa6coa,Iso-C16:0 CoA Isohexadecanoyl-CoA → 1-isohexadecanoyl-sn-glycerol 3-phosphate (14-methyl-pentadecanoyl, iso-C16) + Coenzyme A  (cytosol)
   Genes: (SPAB_RS21250 or WP_001272784.1) or (SPAB_RS09490 and SPAB_RS16255)

119. isohexadecanoyl-1-acylglycerol-3-phosphate O-acyltransferase, EC 2.3.1.51
   1-isohexadecanoyl-sn-glycerol 3-phosphate (14-methyl-pentadecanoyl, iso-C16) + fa6coa,Iso-C16:0 CoA Isohexadecanoyl-CoA → Coenzyme A + proton + 1,2-diisohexadecanoyl-sn-glycerol 3-phosphate (14-methyl-pentadecanoyl, iso-C16)  (cytosol)
   Genes: SPAB_RS16085 or WP_000965730.1

120. isohexadecanoyl-phosphatidate cytidylyltransferase, EC 2.7.7.41
   CTP + proton + 1,2-diisohexadecanoyl-sn-glycerol 3-phosphate (14-methyl-pentadecanoyl, iso-C16) → CDP-1,2-diisohexadecanoylglycerol (14-methyl-pentadecanoyl, iso-C16) + Diphosphate  (cytosol)
   Genes: SPAB_RS01150 or WP_000922419.1

121. isohexadecanoyl-CDPdiacylglycerolsn-glycerol-3-phosphate 3-phosphatidyltransferase, EC 2.7.8.5
   CDP-1,2-diisohexadecanoylglycerol (14-methyl-pentadecanoyl, iso-C16) + Glycerol 3-phosphate → CMP + proton + Phosphatidylglycerophosphate (14-methylpentadecanoyl, iso-C16)  (cytosol)
   Genes: WP_001160192.1 or SPAB_RS05025

122. isohexadecanoyl-Phosphatidylglycerophosphate phosphohydrolase, EC 3.1.3.27
   Water + Phosphatidylglycerophosphate (14-methylpentadecanoyl, iso-C16) → Phosphatidylglycerol (14-methylpentadecanoyl, iso-C16) + hydrogenphosphate  (cytosol)
   Genes: (WP_000154063.1 or SPAB_RS12920) or (WP_000948651.1 or SPAB_RS06260)

123. isohexadecanoyl-CDPdiacylglycerol-serine O-phosphatidyltransferase, EC 2.7.8.8
   CDP-1,2-diisohexadecanoylglycerol (14-methyl-pentadecanoyl, iso-C16) + L-serine → CMP + proton + Phosphatidylserine (14-methyl-pentadecanoyl, iso-C16)  (cytosol)
   Genes: SPAB_RS01320

124. isohexadecanoyl-phosphatidylserine decarboxylase, EC 4.1.1.65
   proton + Phosphatidylserine (14-methyl-pentadecanoyl, iso-C16) → Carbon dioxide + Phosphatidylethanolamine (14-methyl-pentadecanoyl, iso-C16)  (cytosol)
   Genes: SPAB_RS22350

125. isoheptadecanoyl-glycerol-3-phosphate O-acyltransferase, EC 2.3.1.15
   Glycerol 3-phosphate + fa11coa, Iso-C17:0 CoA Isoheptadecanoyl-CoA → 1-isoheptadecanoyl-sn-glycerol 3-phosphate (15-methyl-hexadecanoyl, iso-C17) + Coenzyme A  (cytosol)
   Genes: (SPAB_RS21250 or WP_001272784.1) or (SPAB_RS09490 and SPAB_RS16255)

126. isoheptadecanoyl-1-acylglycerol-3-phosphate O-acyltransferase, EC 2.3.1.51
   1-isoheptadecanoyl-sn-glycerol 3-phosphate (15-methyl-hexadecanoyl, iso-C17) + fa11coa, Iso-C17:0 CoA Isoheptadecanoyl-CoA → Coenzyme A + 1,2-diisoheptadecanoyl-sn-glycerol 3-phosphate (15-methyl-hexadecanoyl, iso-C17)  (cytosol)
   Genes: WP_000965730.1 or SPAB_RS16085

127. isoheptadecanoyl-phosphatidate cytidylyltransferase, EC 2.7.7.41
   CTP + proton + 1,2-diisoheptadecanoyl-sn-glycerol 3-phosphate (15-methyl-hexadecanoyl, iso-C17) → CDP-1,2-diisoheptadecanoylglycerol (15-methyl-hexadecanoyl, iso-C17) + Diphosphate  (cytosol)
   Genes: WP_000922419.1 or SPAB_RS01150

128. isoheptadecanoyl-CDPdiacylglycerolsn-glycerol-3-phosphate 3-phosphatidyltransferase, EC 2.7.8.5
   CDP-1,2-diisoheptadecanoylglycerol (15-methyl-hexadecanoyl, iso-C17) + Glycerol 3-phosphate → CMP + proton + Phosphatidylglycerophosphate (15-methyl-hexadecanoyl, iso-C17)  (cytosol)
   Genes: WP_001160192.1 or SPAB_RS05025

129. isoheptadecanoyl-Phosphatidylglycerophosphate phosphohydrolase, EC 3.1.3.27
   Water + Phosphatidylglycerophosphate (15-methyl-hexadecanoyl, iso-C17) → Phosphatidylglycerol (15-methyl-hexadecanoyl, iso-C17) + hydrogenphosphate  (cytosol)
   Genes: (WP_000154063.1 or SPAB_RS12920) or (SPAB_RS06260 or WP_000948651.1)

130. isoheptadecanoyl-CDPdiacylglycerol-serine O-phosphatidyltransferase, EC 2.7.8.8
   CDP-1,2-diisoheptadecanoylglycerol (15-methyl-hexadecanoyl, iso-C17) + L-serine → CMP + proton + Phosphatidylserine (15-methyl-hexadecanoyl, iso-C17)  (cytosol)
   Genes: SPAB_RS01320

131. isoheptadecanoyl-phosphatidylserine decarboxylase, EC 4.1.1.65
   proton + Phosphatidylserine (15-methyl-hexadecanoyl, iso-C17) → Carbon dioxide + Phosphatidylethanolamine (15-methyl-hexadecanoyl, iso-C17)  (cytosol)
   Genes: SPAB_RS22350

132. Glycerol-3-Phosphate Dehydrogenase (NAD), EC 1.1.1.94
   Glycerol 3-phosphate + Nicotinamide adenine dinucleotide ⇌ Dihydroxyacetone phosphate + proton + Nicotinamide adenine dinucleotide - reduced  (cytosol)
   Genes: SPAB_RS18695 or SPAB_RS18695

133. Alkaline Phosphatase, EC 3.1.3.1
   Dihydroxyacetone phosphate + Water → glycerone + hydrogenphosphate  (cytosol)
   Genes: WP_000985570.1 or WP_000217910.1

134. Acyl-CoA:glycerone-phosphate O-acyltransferase
   Acyl coenzyme A + Dihydroxyacetone phosphate ⇌ 1-acylglycerone 3-phosphate(2-) + Coenzyme A + proton  (cytosol)
   Genes: SPAB_RS21070 or WP_001122767.1

135. glycerol-3-phosphate dehydrogenase (NADP), EC 1.1.1.94
   Glycerol 3-phosphate + Nicotinamide adenine dinucleotide phosphate → Dihydroxyacetone phosphate + proton + Nicotinamide adenine dinucleotide phosphate - reduced  (cytosol)
   Genes: SPAB_RS18695 or SPAB_RS18695

136. glycerol-3-phosphate dehydrogenase (ubiquinone-8), EC 1.1.99.5
   Glycerol 3-phosphate + Ubiquinone-8 → Dihydroxyacetone phosphate + Ubiquinol-8  (cytosol)
   Genes: WP_001193558.1

137. glycerol-3-phosphate dehydrogenase (menaquinone-8), EC 1.1.99.5
   Glycerol 3-phosphate + Menaquinone 8 → Dihydroxyacetone phosphate + Menaquinol 8  (cytosol)
   Genes: SPAB_RS17825 or ((SPAB_RS02910 or WP_000667150.1) and SPAB_RS02915)

138. glycerol-3-phosphate dehydrogenase (demethylmenaquinone-8), EC 1.1.99.5
   2-Demethylmenaquinone 8 + Glycerol 3-phosphate → 2-Demethylmenaquinol 8 + Dihydroxyacetone phosphate  (cytosol)
   Genes: SPAB_RS17825 or ((SPAB_RS02910 or WP_000667150.1) and SPAB_RS02915)

139. glycerol 3 phosphate dehydrogenase FAD irreversible
   Flavin adenine dinucleotide oxidized + Glycerol 3-phosphate → Dihydroxyacetone phosphate + Flavin adenine dinucleotide reduced  (cytosol)
   Genes: (SPAB_RS02910 or WP_000667150.1) or SPAB_RS17825 or SPAB_RS02915 or WP_001193558.1

140. Phosphatidylserine syntase (n-C14:0), EC 2.7.8.8
   CDP-1,2-ditetradecanoylglycerol + L-serine → CMP + proton + phosphatidylserine (ditetradecanoyl, n-C14:0)  (cytosol)
   Genes: SPAB_RS01320

141. Phosphatidylserine decarboxylase (n-C14:0), EC 4.1.1.65
   proton + phosphatidylserine (ditetradecanoyl, n-C14:0) → Carbon dioxide + phosphatidylethanolamine (ditetradecanoyl, n-C14:0)  (cytosol)
   Genes: SPAB_RS22350

142. N-Acyl-L-amino-acid amidohydrolase
   N-Acyl-L-amino acid + Water ⇌ R total + proton + L-2-Amino acid  (cytosol)
   Genes: WP_001277825.1

143. 6-carboxyhexanoate-CoA ligase, EC 6.2.1.14
   ATP + Coenzyme A + Pimelate → AMP + Pimeloyl-CoA + Diphosphate  (cytosol)

144. diacylglycerol kinase (n-C12:0), EC 2.7.1.107
   1,2-Diacyl-sn-glycerol (didodecanoyl, n-C12:0) + ATP → ADP + proton + 1,2-didodecanoyl-sn-glycerol 3-phosphate  (cytosol)
   Genes: WP_000002902.1 or SPAB_RS21255

145. diacylglycerol kinase (n-C14:0), EC 2.7.1.107
   1,2-Diacyl-sn-glycerol (ditetradecanoyl, n-C14:0) + ATP → ADP + proton + 1,2-ditetradecanoyl-sn-glycerol 3-phosphate  (cytosol)
   Genes: SPAB_RS21255 or WP_000002902.1

146. diacylglycerol kinase (n-C14:1), EC 2.7.1.107
   1,2-Diacyl-sn-glycerol (ditetradec-7-enoyl, n-C14:1) + ATP → ADP + proton + 1,2-ditetradec-7-enoyl-sn-glycerol 3-phosphate  (cytosol)
   Genes: WP_000002902.1 or SPAB_RS21255

147. diacylglycerol kinase (n-C16:0), EC 2.7.1.107
   1,2-Diacyl-sn-glycerol (dihexadecanoyl, n-C16:0) + ATP → ADP + proton + 1,2-dihexadecanoyl-sn-glycerol 3-phosphate  (cytosol)
   Genes: WP_000002902.1 or SPAB_RS21255

148. diacylglycerol kinase (n-C16:1), EC 2.7.1.107
   1,2-Diacyl-sn-glycerol (dihexadec-9-enoyl, n-C16:1) + ATP → ADP + proton + 1,2-dihexadec-9-enoyl-sn-glycerol 3-phosphate  (cytosol)
   Genes: SPAB_RS21255 or WP_000002902.1

149. diacylglycerol kinase (n-C18:0), EC 2.7.1.107
   1,2-Diacyl-sn-glycerol (dioctadecanoyl, n-C18:0) + ATP → ADP + proton + 1,2-dioctadecanoyl-sn-glycerol 3-phosphate  (cytosol)
   Genes: SPAB_RS21255 or WP_000002902.1

150. diacylglycerol kinase (n-C18:1), EC 2.7.1.107
   1,2-Diacyl-sn-glycerol (dioctadec-11-enoyl, n-C18:1) + ATP → ADP + proton + 1,2-dioctadec-11-enoyl-sn-glycerol 3-phosphate  (cytosol)
   Genes: SPAB_RS21255 or WP_000002902.1

151. Ethanolamine-Phosphate Cytidylyltransferase, EC 2.7.7.14
   (2-Aminoethyl)phosphonate + CTP + proton → CMP-2-aminoethylphosphonate + Diphosphate  (cytosol)
   Genes: SPAB_RS11835

152. Glycerophosphodiester Phosphodiesterase (Glycerophosphocholine), EC 3.1.4.2, 3.1.4.46
   sn-Glycero-3-phosphocholine + Water → Choline + Glycerol 3-phosphate + proton  (cytosol)
   Genes: (WP_000073540.1 or WP_000858952.1 or SPAB_RS17955) or SPAB_RS02925

153. Choline dehydrogenase (NADP)
   Choline + Nicotinamide adenine dinucleotide phosphate ⇌ betaine aldehyde + proton + Nicotinamide adenine dinucleotide phosphate - reduced  (cytosol)
   Genes: SPAB_RS07010 or SPAB_RS06070 or WP_000864924.1 or SPAB_RS10915 or SPAB_RS23040 or WP_000152563.1

154. Phosphatidylcholine:Sterol O-Acyltransferase, EC 2.3.1.43
   cholesterol + Phosphatidylcholine → lysophosphatidylcholine + cholesterol ester  (cytosol)
   Genes: SPAB_RS11065 or WP_000118944.1

155. Lysolecithin 2,3-acylmutase
   2-Acyl-Sn-Glycero-3-Phosphocholine ⇌ lysophosphatidylcholine  (cytosol)
   Genes: WP_000071169.1 or SPAB_RS16690

156. anteisoheptadecanoyl-Diacylglycerol kinase, EC 2.7.1.107
   1,2-Dianteisoheptadecanoyl-sn-glycerol + ATP → ADP + proton + 1,2-dianteisoheptadecanoyl-sn-glycerol 3-phosphate (14-methyl-hexadecanoyl, anteiso-C17)  (cytosol)
   Genes: WP_000002902.1 or SPAB_RS21255

157. anteisopentadecanoyl-Diacylglycerol kinase, EC 2.7.1.107
   1,2-Dianteisopentadecanoyl-sn-glycerol + ATP → ADP + proton + 1,2-dianteisopentadecanoyl-sn-glycerol 3-phosphate (12-methyl-tetradecanoyl, anteiso-C15)  (cytosol)
   Genes: SPAB_RS21255 or WP_000002902.1

158. isoheptadecanoyl-Diacylglycerol kinase, EC 2.7.1.107
   1,2-Diisoheptadecanoyl-sn-glycerol + ATP → ADP + proton + 1,2-diisoheptadecanoyl-sn-glycerol 3-phosphate (15-methyl-hexadecanoyl, iso-C17)  (cytosol)
   Genes: WP_000002902.1 or SPAB_RS21255

159. isohexadecanoyl-Diacylglycerol kinase, EC 2.7.1.107
   1,2-Diisohexadecanoyl-sn-glycerol + ATP → ADP + proton + 1,2-diisohexadecanoyl-sn-glycerol 3-phosphate (14-methyl-pentadecanoyl, iso-C16)  (cytosol)
   Genes: SPAB_RS21255 or WP_000002902.1

160. isopentadecanoyl-Diacylglycerol kinase, EC 2.7.1.107
   1,2-Diisopentadecanoyl-sn-glycerol + ATP → ADP + proton + 1,2-diisopentadecanoyl-sn-glycerol 3-phosphate (13-methyl-tetradecanoyl, iso-C15)  (cytosol)
   Genes: WP_000002902.1 or SPAB_RS21255

161. isotetradecanoyl-Diacylglycerol kinase, EC 2.7.1.107
   1,2-Diisotetradecanoyl-sn-glycerol + ATP → ADP + proton + 1,2-diisotetradecanoyl-sn-glycerol 3-phosphate (12-methyl-tridecanoyl, iso-C14)  (cytosol)
   Genes: WP_000002902.1 or SPAB_RS21255

162. Lysophospholipase L1 (2-acylglycerophosphoethanolamine, n-C12:0), EC 3.1.1.5
   1-Acyl-sn-glycero-3-phosphoethanolamine (n-C12:0) + Water → laurate + sn-Glycero-3-phosphoethanolamine + proton  (cytosol)
   Genes: SPAB_RS19985 or WP_000487685.1

163. Glycerophosphodiester phosphodiesterase (Glycerophosphoethanolamine), EC 3.1.4.46
   sn-Glycero-3-phosphoethanolamine + Water → Ethanolamine + Glycerol 3-phosphate + proton  (cytosol)
   Genes: (SPAB_RS17955 or WP_000858952.1 or WP_000073540.1) or SPAB_RS02925

164. Lysophospholipase L1 (2-acylglycerophosphoethanolamine, n-C14:0), EC 3.1.1.5
   1-Acyl-sn-glycero-3-phosphoethanolamine (n-C14:0) + Water → sn-Glycero-3-phosphoethanolamine + proton + tetradecanoate (n-C14:0)  (cytosol)
   Genes: SPAB_RS19985 or WP_000487685.1

165. Lysophospholipase L1 (2-acylglycerophosphoethanolamine, n-C14:1), EC 3.1.1.5
   1-Acyl-sn-glycero-3-phosphoethanolamine (n-C14:1) + Water → sn-Glycero-3-phosphoethanolamine + proton + tetradecenoate (n-C14:1)  (cytosol)
   Genes: SPAB_RS19985 or WP_000487685.1

166. Lysophospholipase L1 (2-acylglycerophosphoethanolamine, n-C16:0), EC 3.1.1.5
   1-Acyl-sn-glycero-3-phosphoethanolamine (n-C16:0) + Water → sn-Glycero-3-phosphoethanolamine + proton + Hexadecanoate (n-C16:0)  (cytosol)
   Genes: SPAB_RS19985 or WP_000487685.1

167. Lysophospholipase L1 (2-acylglycerophosphoethanolamine, n-C16:1), EC 3.1.1.5
   1-Acyl-sn-glycero-3-phosphoethanolamine (n-C16:1) + Water → sn-Glycero-3-phosphoethanolamine + proton + Hexadecenoate (n-C16:1)  (cytosol)
   Genes: WP_000487685.1 or SPAB_RS19985

168. Lysophospholipase L1 (2-acylglycerophosphoethanolamine, n-C18:0), EC 3.1.1.5
   1-Acyl-sn-glycero-3-phosphoethanolamine (n-C18:0) + Water → sn-Glycero-3-phosphoethanolamine + proton + octadecanoate (n-C18:0)  (cytosol)
   Genes: WP_000487685.1 or SPAB_RS19985

169. Lysophospholipase L1 (2-acylglycerophosphoethanolamine, n-C18:1), EC 3.1.1.5
   1-Acyl-sn-glycero-3-phosphoethanolamine (n-C18:1) + Water → sn-Glycero-3-phosphoethanolamine + proton + octadecenoate (n-C18:1)  (cytosol)
   Genes: SPAB_RS19985 or WP_000487685.1

170. Lysophospholipase L1 (2-acylglycerophosphoglycerol, n-C12:0), EC 3.1.1.5
   1-Acyl-sn-glycero-3-phosphoglycerol (n-C12:0) + Water → laurate + Glycerophosphoglycerol + proton  (cytosol)
   Genes: WP_000487685.1 or SPAB_RS19985

171. Glycerophosphodiester phosphodiesterase (Glycerophosphoglycerol), EC 3.1.4.46
   Glycerophosphoglycerol + Water → Glycerol 3-phosphate + Glycerol + proton  (cytosol)
   Genes: (WP_000073540.1 or WP_000858952.1 or SPAB_RS17955) or SPAB_RS02925

172. Lysophospholipase L1 (2-acylglycerophosphoglycerol, n-C14:0), EC 3.1.1.5
   1-Acyl-sn-glycero-3-phosphoglycerol (n-C14:0) + Water → Glycerophosphoglycerol + proton + tetradecanoate (n-C14:0)  (cytosol)
   Genes: WP_000487685.1 or SPAB_RS19985

173. Lysophospholipase L1 (2-acylglycerophosphoglycerol, n-C14:1), EC 3.1.1.5
   1-Acyl-sn-glycero-3-phosphoglycerol (n-C14:1) + Water → Glycerophosphoglycerol + proton + tetradecenoate (n-C14:1)  (cytosol)
   Genes: SPAB_RS19985 or WP_000487685.1

174. Lysophospholipase L1 (2-acylglycerophosphoglycerol, n-C16:0), EC 3.1.1.5
   1-Acyl-sn-glycero-3-phosphoglycerol (n-C16:0) + Water → Glycerophosphoglycerol + proton + Hexadecanoate (n-C16:0)  (cytosol)
   Genes: SPAB_RS19985 or WP_000487685.1

175. Lysophospholipase L1 (2-acylglycerophosphoglycerol, n-C16:1), EC 3.1.1.5
   1-Acyl-sn-glycero-3-phosphoglycerol (n-C16:1) + Water → Glycerophosphoglycerol + proton + Hexadecenoate (n-C16:1)  (cytosol)
   Genes: WP_000487685.1 or SPAB_RS19985

176. Lysophospholipase L1 (2-acylglycerophosphoglycerol, n-C18:0), EC 3.1.1.5
   1-Acyl-sn-glycero-3-phosphoglycerol (n-C18:0) + Water → Glycerophosphoglycerol + proton + octadecanoate (n-C18:0)  (cytosol)
   Genes: SPAB_RS19985 or WP_000487685.1

177. Lysophospholipase L1 (2-acylglycerophosphoglycerol, n-C18:1), EC 3.1.1.5
   1-Acyl-sn-glycero-3-phosphoglycerol (n-C18:1) + Water → Glycerophosphoglycerol + proton + octadecenoate (n-C18:1)  (cytosol)
   Genes: SPAB_RS19985 or WP_000487685.1

178. Lysophospholipase L2 (2-acylglycerophosphotidate, n-C12:0), EC 3.1.1.5
   2-dodecanoyl-sn-glycerol 3-phosphate + Water → laurate + Glycerol 3-phosphate + 2 proton  (cytosol)
   Genes: SPAB_RS19985 or WP_000487685.1

179. Lysophospholipase L2 (2-acylglycerophosphotidate, n-C14:0), EC 3.1.1.5
   2-tetradecanoyl-sn-glycerol 3-phosphate + Water → Glycerol 3-phosphate + 2 proton + tetradecanoate (n-C14:0)  (cytosol)
   Genes: WP_000487685.1 or SPAB_RS19985

180. Lysophospholipase L2 (2-acylglycerophosphotidate, n-C14:1), EC 3.1.1.5
   2-tetradec-7-enoyl-sn-glycerol 3-phosphate + Water → Glycerol 3-phosphate + 2 proton + tetradecenoate (n-C14:1)  (cytosol)
   Genes: WP_000487685.1 or SPAB_RS19985

181. Lysophospholipase L2 (2-acylglycerophosphotidate, n-C16:0), EC 3.1.1.5
   2-hexadecanoyl-sn-glycerol 3-phosphate + Water → Glycerol 3-phosphate + 2 proton + Hexadecanoate (n-C16:0)  (cytosol)
   Genes: SPAB_RS19985 or WP_000487685.1

182. Lysophospholipase L2 (2-acylglycerophosphotidate, n-C16:1), EC 3.1.1.5
   2-hexadec-9-enoyl-sn-glycerol 3-phosphate + Water → Glycerol 3-phosphate + 2 proton + Hexadecenoate (n-C16:1)  (cytosol)
   Genes: SPAB_RS19985 or WP_000487685.1

183. Lysophospholipase L2 (2-acylglycerophosphotidate, n-C18:0), EC 3.1.1.5
   2-octadecanoyl-sn-glycerol 3-phosphate + Water → Glycerol 3-phosphate + 2 proton + octadecanoate (n-C18:0)  (cytosol)
   Genes: WP_000487685.1 or SPAB_RS19985

184. Lysophospholipase L2 (2-acylglycerophosphotidate, n-C18:1), EC 3.1.1.5
   2-octadec-11-enoyl-sn-glycerol 3-phosphate + Water → Glycerol 3-phosphate + 2 proton + octadecenoate (n-C18:1)  (cytosol)
   Genes: WP_000487685.1 or SPAB_RS19985

185. Lysophospholipase L2 (2-acylglycerophosphoethanolamine, n-C12:0), EC 3.1.1.5
   2-Acyl-sn-glycero-3-phosphoethanolamine (n-C12:0) + Water → laurate + sn-Glycero-3-phosphoethanolamine + proton  (cytosol)
   Genes: SPAB_RS19985 or WP_000487685.1

186. Lysophospholipase L2 (2-acylglycerophosphoethanolamine, n-C14:0), EC 3.1.1.5
   2-Acyl-sn-glycero-3-phosphoethanolamine (n-C14:0) + Water → sn-Glycero-3-phosphoethanolamine + proton + tetradecanoate (n-C14:0)  (cytosol)
   Genes: WP_000487685.1 or SPAB_RS19985

187. Lysophospholipase L2 (2-acylglycerophosphoethanolamine, n-C14:1), EC 3.1.1.5
   2-Acyl-sn-glycero-3-phosphoethanolamine (n-C14:1) + Water → sn-Glycero-3-phosphoethanolamine + proton + tetradecenoate (n-C14:1)  (cytosol)
   Genes: WP_000487685.1 or SPAB_RS19985

188. Lysophospholipase L2 (2-acylglycerophosphoethanolamine, n-C16:0), EC 3.1.1.5
   2-Acyl-sn-glycero-3-phosphoethanolamine (n-C16:0) + Water → sn-Glycero-3-phosphoethanolamine + proton + Hexadecanoate (n-C16:0)  (cytosol)
   Genes: WP_000487685.1 or SPAB_RS19985

189. Lysophospholipase L2 (2-acylglycerophosphoethanolamine, n-C16:1), EC 3.1.1.5
   2-Acyl-sn-glycero-3-phosphoethanolamine (n-C16:1) + Water → sn-Glycero-3-phosphoethanolamine + proton + Hexadecenoate (n-C16:1)  (cytosol)
   Genes: WP_000487685.1 or SPAB_RS19985

190. Lysophospholipase L2 (2-acylglycerophosphoethanolamine, n-C18:0), EC 3.1.1.5
   2-Acyl-sn-glycero-3-phosphoethanolamine (n-C18:0) + Water → sn-Glycero-3-phosphoethanolamine + proton + octadecanoate (n-C18:0)  (cytosol)
   Genes: WP_000487685.1 or SPAB_RS19985

191. Lysophospholipase L2 (2-acylglycerophosphoethanolamine, n-C18:1), EC 3.1.1.5
   2-Acyl-sn-glycero-3-phosphoethanolamine (n-C18:1) + Water → sn-Glycero-3-phosphoethanolamine + proton + octadecenoate (n-C18:1)  (cytosol)
   Genes: WP_000487685.1 or SPAB_RS19985

192. Lysophospholipase L2 (2-acylglycerophosphoglycerol, n-C12:0), EC 3.1.1.5
   2-Acyl-sn-glycero-3-phosphoglycerol (n-C12:0) + Water → laurate + Glycerophosphoglycerol + proton  (cytosol)
   Genes: WP_000487685.1 or SPAB_RS19985

193. Lysophospholipase L2 (2-acylglycerophosphoglycerol, n-C14:0), EC 3.1.1.5
   2-Acyl-sn-glycero-3-phosphoglycerol (n-C14:0) + Water → Glycerophosphoglycerol + proton + tetradecanoate (n-C14:0)  (cytosol)
   Genes: SPAB_RS19985 or WP_000487685.1

194. Lysophospholipase L2 (2-acylglycerophosphoglycerol, n-C14:1), EC 3.1.1.5
   2-Acyl-sn-glycero-3-phosphoglycerol (n-C14:1) + Water → Glycerophosphoglycerol + proton + tetradecenoate (n-C14:1)  (cytosol)
   Genes: WP_000487685.1 or SPAB_RS19985

195. Lysophospholipase L2 (2-acylglycerophosphoglycerol, n-C16:0), EC 3.1.1.5
   2-Acyl-sn-glycero-3-phosphoglycerol (n-C16:0) + Water → Glycerophosphoglycerol + proton + Hexadecanoate (n-C16:0)  (cytosol)
   Genes: SPAB_RS19985 or WP_000487685.1

196. Lysophospholipase L2 (2-acylglycerophosphoglycerol, n-C16:1), EC 3.1.1.5
   2-Acyl-sn-glycero-3-phosphoglycerol (n-C16:1) + Water → Glycerophosphoglycerol + proton + Hexadecenoate (n-C16:1)  (cytosol)
   Genes: SPAB_RS19985 or WP_000487685.1

197. Lysophospholipase L2 (2-acylglycerophosphoglycerol, n-C18:0), EC 3.1.1.5
   2-Acyl-sn-glycero-3-phosphoglycerol (n-C18:0) + Water → Glycerophosphoglycerol + proton + octadecanoate (n-C18:0)  (cytosol)
   Genes: SPAB_RS19985 or WP_000487685.1

198. Lysophospholipase L2 (2-acylglycerophosphoglycerol, n-C18:1), EC 3.1.1.5
   2-Acyl-sn-glycero-3-phosphoglycerol (n-C18:1) + Water → Glycerophosphoglycerol + proton + octadecenoate (n-C18:1)  (cytosol)
   Genes: SPAB_RS19985 or WP_000487685.1

199. Serine-phosphoethanolamine ethanolaminephosphohydrolase
   Water + Serine phosphoethanolamine ⇌ O-phosphonatoethanaminium(1-) + proton + L-serine  (cytosol)
   Genes: SPAB_RS16135

200. Phosphoethanolamine Cytidyltransferase, EC 2.7.7.14
   CTP + O-phosphonatoethanaminium(1-) + proton → CDP-ethanolamine(1-) + Diphosphate  (cytosol)
   Genes: SPAB_RS11835

201. Alkyl Acylglycerol Phosphoethanolamine Transferase
   1-alkyl 2-acylglycerol + CDP-ethanolamine(1-) + proton → 1-alkyl 2-acylglycerol 3-phosphoethanolamine + CMP + Water  (cytosol)
   Genes: WP_000964138.1 or SPAB_RS00625

202. S-Adenosyl-L-Methionine:Ethanolamine-Phosphate N-Methyltransferase, EC 2.1.1.103
   S-Adenosyl-L-methionine + O-phosphonatoethanaminium(1-) ⇌ N-methylethanolaminium phosphate(1-) + S-Adenosyl-L-homocysteine + proton  (cytosol)
   Genes: WP_000138962.1

203. CTP:N-methylethanolamine-phosphate cytidylyltransferase
   N-methylethanolaminium phosphate(1-) + CTP + proton ⇌ CDP-N-methylethanolamine + Diphosphate  (cytosol)
   Genes: SPAB_RS14850 or WP_000741647.1